AGORA2 Streptococcus agalactiae STIR CD 17: Terpenoid backbone biosynthesis
Organism: Streptococcus agalactiae STIR CD 17
5 reactions and 2 genes.

reaction | equation | compartment | EC | gene rule | PMID
GGTT: geranylgeranyltranstransferase | 2-trans,6-trans,10-trans-geranylgeranyl diphosphate(3-) + Isopentenyl diphosphate → all-trans-Pentaprenyl diphosphate + Diphosphate | cytosol | 2.5.1.81 | M3M_RS12715 | -
PPTT: trans-pentaprenyltranstransferase | Isopentenyl diphosphate + all-trans-Pentaprenyl diphosphate → all-trans-Hexaprenyl diphosphate + Diphosphate | cytosol | 2.5.1.90 | M3M_RS12715 | -
HEXTT: trans-hexaprenyltranstransferase | all-trans-Hexaprenyl diphosphate + Isopentenyl diphosphate → all-trans-Heptaprenyl diphosphate + Diphosphate | cytosol | 2.5.1.30 | M3M_RS12715 and unknown gene | -
HETT: all-trans-Heptaprenyltransferase | all-trans-Heptaprenyl diphosphate + Isopentenyl diphosphate → all-trans-Octaprenyl diphosphate + Diphosphate | cytosol | 2.5.1.90 | - | -
MEPCT: 2-C-methyl-D-erythritol 4-phosphate cytidylyltransferase | 2-C-methyl-D-erythritol 4-phosphate + CTP + H+ → 4-(cytidine 5-diphospho)-2-C-methyl-D-erythritol + Diphosphate | cytosol | 2.7.7.60 | M3M_RS16555 | -

Genes: M3M_RS12715, M3M_RS16555